Path2Models BMID000000140561: Tetracycline biosynthesis
Organism: Arcobacter nitrofigilis (strain ATCC 33309 / DSM 7299 / LMG 7604 / NCTC 12251 / CI)
1 reaction and 4 genes.
The model assigns no subsystems; reactions are grouped by the KEGG pathway of their KEGG reaction, so a group may be only a fragment of its pathway. Arrows are two-way because the pipeline did not curate directions.

reaction | equation | compartment | EC | gene rule | PMID
Acetyl-CoA:carbon-dioxide ligase (ADP-forming) | H(+) + malonyl-CoA(5-) + ADP + phosphate ⇌ acetyl-CoA(4-) + ATP + bicarbonate | intracellular | 6.4.1.2 | Arnit_0132 or Arnit_0133 or Arnit_0494 or Arnit_0702 | -

Genes: Arnit_0132, Arnit_0133, Arnit_0494, Arnit_0702